Purine synthesis in Abiotrophia defectiva ATCC 49176
Subsystem of AGORA 1.03 Abiotrophia defectiva ATCC 49176, a genome-scale metabolic model of Abiotrophia defectiva ATCC 49176. It holds 11 reactions and 10 genes.

1. adenylsuccinate lyase (ADSL1r), EC 4.3.2.2
   N6-(1,2-Dicarboxyethyl)-AMP ⇌ AMP + Fumarate  (cytosol)
   Genes: 592010.4.peg.1529

2. adenylosuccinate lyase (ADSL2r), EC 4.3.2.2
   (S)-2-[5-Amino-1-(5-phospho-D-ribosyl)imidazole-4-carboxamido]succinate ⇌ 5-Amino-1-(5-Phospho-D-ribosyl)imidazole-4-carboxamide + Fumarate  (cytosol)
   Genes: 592010.4.peg.1529

3. Phosphoribosylaminoimidazolecarboxamide Formyltransferase (AICART), EC 2.1.2.3
   10-Formyltetrahydrofolate + 5-Amino-1-(5-Phospho-D-ribosyl)imidazole-4-carboxamide ⇌ 5-Formamido-1-(5-phospho-D-ribosyl)imidazole-4-carboxamide + 5,6,7,8-Tetrahydrofolate  (cytosol)
   Genes: 592010.4.peg.1698

4. IMP Cyclohydrolase (IMPC), EC 2.1.2.3, 3.5.4.10
   H2O + IMP ⇌ 5-Formamido-1-(5-phospho-D-ribosyl)imidazole-4-carboxamide  (cytosol)
   Genes: 592010.4.peg.1697

5. Glutamine Phosphoribosyldiphosphate Amidotransferase (GLUPRT), EC 2.4.2.14
   L-glutamine + H2O + 5-Phospho-alpha-D-ribose 1-diphosphate → L-glutamate(1-) + Diphosphate + 5-Phospho-beta-D-ribosylamine  (cytosol)
   Genes: 592010.4.peg.519

6. phosphoribosylglycinamide synthetase (PRAGS)
   ATP + Glycine + 5-Phospho-beta-D-ribosylamine → ADP + N1-(5-Phospho-D-ribosyl)glycinamide + H+ + phosphate  (cytosol)
   Genes: 592010.4.peg.1810

7. phosphoribosylglycinamide formyltransferase, irreversible (GARFTi)
   10-Formyltetrahydrofolate + N1-(5-Phospho-D-ribosyl)glycinamide → N2-Formyl-N1-(5-phospho-D-ribosyl)glycinamide + H+ + 5,6,7,8-Tetrahydrofolate  (cytosol)
   Genes: 592010.4.peg.1809

8. Phosphoribosylformylglycinamidine Synthase (PRFGS), EC 6.3.5.3
   ATP + N2-Formyl-N1-(5-phospho-D-ribosyl)glycinamide + L-glutamine + H2O → ADP + 2-(Formamido)-N1-(5-phospho-D-ribosyl)acetamidine + L-glutamate(1-) + H+ + phosphate  (cytosol)
   Genes: 592010.4.peg.3026

9. phosphoribosylaminoimidazole synthase (PRAIS), EC 6.3.3.1
   ATP + 2-(Formamido)-N1-(5-phospho-D-ribosyl)acetamidine → ADP + 5-amino-1-(5-phospho-D-ribosyl)imidazole + 2 H+ + phosphate  (cytosol)
   Genes: 592010.4.peg.1808

10. Phosphoribosylaminoimidazole carboxylase (AIRC4)
   5-amino-1-(5-phospho-D-ribosyl)imidazole + ATP + Bicarbonate → 5-amino-1-(5-phospho-D-ribosyl)imidazole-4-carboxylate + ADP + H+ + phosphate  (cytosol)
   Genes: 592010.4.peg.1807

11. phosphoribosylaminoimidazolesuccinocarboxamide synthase (PRASCSi), EC 6.3.2.6
   5-amino-1-(5-phospho-D-ribosyl)imidazole-4-carboxylate + L-aspartate(1-) + ATP → (S)-2-[5-Amino-1-(5-phospho-D-ribosyl)imidazole-4-carboxamido]succinate + ADP + H+ + phosphate  (cytosol)
   Genes: 592010.4.peg.19